Cardiolipin Biosynthesis CL(14:0/22:5(7Z,10Z,13Z,16Z,19Z)/18:4(6Z,9Z,12Z,15Z)/16:1(9Z)) (SMP0661740)

Organism: Rattus norvegicus
Category: Metabolite Pathway / Metabolic

Description:
Cardiolipin (CL) is an important component of the inner mitochondrial membrane where it constitutes about 20% of the total lipid composition. It is essential for the optimal function of numerous enzymes that are involved in mitochondrial energy metabolism (Wikipedia). Cardiolipin biosynthesis occurs mainly in the mitochondria, but there also exists an alternative synthesis route for CDP-diacylglycerol that takes place in the endoplasmic reticulum. This second route may supplement this pathway. All membrane-localized enzymes are coloured dark green in the image. First, dihydroxyacetone phosphate (or glycerone phosphate) from glycolysis is used by the cytosolic enzyme glycerol-3-phosphate dehydrogenase [NAD(+)] to synthesize sn-glycerol 3-phosphate. Second, the mitochondrial outer membrane enzyme glycerol-3-phosphate acyltransferase esterifies an acyl-group to the sn-1 position of sn-glycerol 3-phosphate to form 1-acyl-sn-glycerol 3-phosphate (lysophosphatidic acid or LPA). Third, the enzyme 1-acyl-sn-glycerol-3-phosphate acyltransferase converts LPA into phosphatidic acid (PA or 1,2-diacyl-sn-glycerol 3-phosphate) by esterifying an acyl-group to the sn-2 position of the glycerol backbone. PA is then transferred to the inner mitochondrial membrane to continue cardiolipin synthesis. Fourth, magnesium-dependent phosphatidate cytidylyltransferase catalyzes the conversion of PA into CDP-diacylglycerol. Fifth, CDP-diacylglycerol--glycerol-3-phosphate 3-phosphatidyltransferase synthesizes phosphatidylglycerophosphate (PGP). Sixth, phosphatidylglycerophosphatase and protein-tyrosine phosphatase dephosphorylates PGP to form phosphatidylglycerol (PG). Last, cardiolipin synthase catalyzes the synthesis of cardiolipin by transferring a phosphatidyl group from a second CDP-diacylglycerol to PG. It requires a divalent metal cation cofactor.

References:
PMID 15057822, PMID 22673903, PMID 15489334, PMID 15632090